A KEGG organism pathway
Organism: Staphylococcus aureus subsp. aureus ST228/10497 (MRSA) (Prokaryotes > Bacteria > Bacilli > Staphylococcus)
Derived from the reference map by orthology, which does not show that the pathway is active here.

Reaction sequence 1 (genes listed for only part of it)
Step 1: GTP => 2,5-Diamino-6-(5-phospho-D-ribosylamino)pyrimidin-4(3H)-one. GTP + 4 H2O <=> Formate + 2,5-Diamino-6-(5-phospho-D-ribosylamino)pyrimidin-4(3H)-one + 2 Orthophosphate (R00425, EC 3.5.4.25). Catalysed by 3,4-dihydroxy 2-butanone 4-phosphate synthase / GTP cyclohydrolase II: SAI2T2_1013000.
Step 2: 2,5-Diamino-6-(5-phospho-D-ribosylamino)pyrimidin-4(3H)-one => 5-Amino-6-(5'-phosphoribosylamino)uracil. 2,5-Diamino-6-(5-phospho-D-ribosylamino)pyrimidin-4(3H)-one + H2O <=> 5-Amino-6-(5'-phosphoribosylamino)uracil + Ammonia (R03459, EC 3.5.4.26). Catalysed by diaminohydroxyphosphoribosylaminopyrimidine deaminase / 5-amino-6-(5-phosphoribosylamino)uracil reductase: ribD (SAI2T2_1013020).
Step 3: 5-Amino-6-(5'-phosphoribosylamino)uracil => 5-Amino-6-(5'-phospho-D-ribitylamino)uracil. 5-Amino-6-(5'-phospho-D-ribitylamino)uracil + NADP+ <=> 5-Amino-6-(5'-phosphoribosylamino)uracil + NADPH + H+ (R03458, EC 1.1.1.193). Catalysed by diaminohydroxyphosphoribosylaminopyrimidine deaminase / 5-amino-6-(5-phosphoribosylamino)uracil reductase: ribD.
Step 4: 5-Amino-6-(5'-phospho-D-ribitylamino)uracil => 5-Amino-6-(1-D-ribitylamino)uracil. 5-Amino-6-(5'-phospho-D-ribitylamino)uracil + H2O <=> 5-Amino-6-(1-D-ribitylamino)uracil + Orthophosphate (R07280, EC 3.1.3.104). Catalysed by 5-amino-6-(5-phospho-D-ribitylamino)uracil phosphatase: SAI2T2_1006830.
Step 5: New starting compound: D-Ribulose 5-phosphate => L-3,4-Dihydroxybutan-2-one 4-phosphate. D-Ribulose 5-phosphate <=> L-3,4-Dihydroxybutan-2-one 4-phosphate + Formate (R07281, EC 4.1.99.12). Catalysed by 3,4-dihydroxy 2-butanone 4-phosphate synthase / GTP cyclohydrolase II: SAI2T2_1013000.
Step 6: 5-Amino-6-(1-D-ribitylamino)uracil + L-3,4-Dihydroxybutan-2-one 4-phosphate => 6,7-Dimethyl-8-(D-ribityl)lumazine. Reaction R04457. No gene is listed for this step.
Step 7: 6,7-Dimethyl-8-(D-ribityl)lumazine => Riboflavin. 2 6,7-Dimethyl-8-(D-ribityl)lumazine <=> Riboflavin + 5-Amino-6-(1-D-ribitylamino)uracil (R00066, EC 2.5.1.9). Catalysed by riboflavin synthase: ribB (SAI2T2_1013010).
Step 8: Riboflavin => FMN. ATP + Riboflavin <=> ADP + FMN (R00549, EC 2.7.1.26). Catalysed by riboflavin kinase / FMN adenylyltransferase: ribC (SAI2T2_1009150).
Step 9: FMN => FAD. ATP + FMN <=> Diphosphate + FAD (R00161, EC 2.7.7.2). Catalysed by riboflavin kinase / FMN adenylyltransferase: ribC.

Further reactions
  FMN => Reduced FMN. Reduced FMN + NADP+ <=> FMN + NADPH + H+ (R05706, EC 1.5.1.38). Catalysed by FMN reductase: SAI2T2_1002600; FMN reductase (NADPH): SAI2T2_1002890.
  Dimethylallyl diphosphate => Dimethylallyl phosphate. Dimethylallyl diphosphate + H2O <=> Dimethylallyl phosphate + Orthophosphate (R12896, EC 3.6.1.-). Catalysed by ADP-ribose diphosphatase: SAI2T2_1010900.
  Prenol => Dimethylallyl phosphate. Prenol + ATP <=> Dimethylallyl phosphate + ADP (R12897, EC 2.7.1.-). Catalysed by hydroxyethylthiazole kinase: thiM (SAI2T2_1015430).

The pathway described above: Riboflavin metabolism - Staphylococcus aureus subsp. aureus ST228/10497 (MRSA)
KEGG pathway sauj00740
Class: Metabolism > Metabolism of cofactors and vitamins
